Carbohydrates and related molecules in an organism or community that the file does not name
Subsystem of SRR9275002.asm1 (Gibbons-Lab/2021_microbiome_course_data), a genome-scale metabolic model of an organism or community that the file does not name. It holds 9 reactions and 5 genes.
The model file names no subsystems; reactions are grouped by the subsystem or pathway that their identifiers have in BiGG, VMH, KEGG or MetaCyc, so a group may be only a fragment of its pathway.

- H2O + NAD+ + Propanal => 2 H+ + NADH + Propionate (n-C3:0) in the cytosol. Aldehyde dehydrogenase  propanal  NAD, encoded by k141_29_168. MetaNetX MNXR95751.
- Aminoacetaldehyde C2H5NO + H2O + NAD+ => Glycine + 2 H+ + NADH in the cytosol. Aldehyde dehydrogenase  aminoacetaldehyde  NAD, encoded by k141_29_168. MetaNetX MNXR95752.
- H2O + S Methylmalonate semialdehyde + NAD+ => 2 H+ + Methylmalonate + NADH in the cytosol. Aldehyde dehydrogenase  methylmalonate semialdehyde  NAD, encoded by k141_29_168. MetaNetX MNXR95756.
- H2O + Hexanal + NAD+ => 2 H+ + Hexanoate (n-C6:0) + NADH in the cytosol. Aldehyde dehydrogenase  hexanal  NAD (EC 1.2.1.3, 1.2.1.36, 1.2.1.48, 1.2.1.5), encoded by k141_29_168. MetaNetX MNXR95758.
- L-Arabinose + H+ + NADPH <=> L Arabinitol + NADP+ in the cytosol. Arabinose reductase (EC 1.1.1.2, 1.1.1.21), encoded by k141_66_182. MetaNetX MNXR95911.
- Alpha L Arabinan + 3 H2O => 3 L-Arabinose in the extracellular space. Alpha N arabinofuranosidase, encoded by k141_46_183. MetaNetX MNXR100955.
- 2-Methylcitrate <=> Methylisocitrate in the cytosol. Methyl cis aconitase, no gene assigned. MetaNetX MNXR95385.
- Dextrin + 2 H2O => 2 D-Glucose in the cytosol. Maltodextrin glucosidase  dextrin, encoded by k141_3_3. MetaNetX MNXR101624.
- H+ + L-tartrate => CO2 + (R)-Glycerate in the cytosol. Tartrate decarboxylase (EC 4.1.1.73), encoded by k141_80_14. Rhea 13317, 13318; KEGG R01751; MetaNetX MNXR104719.

Genes: k141_29_168, k141_66_182, k141_46_183, k141_3_3, k141_80_14